Geraniol degradation in Escherichia coli KTE216
Subsystem of AGORA2 Escherichia coli KTE216, a genome-scale metabolic model of Escherichia coli KTE216, version 2.01. It holds 4 reactions and 11 genes.

1. geranyl-diphosphate diphosphate-lyase [(3R)-linalool-forming] (GDPDPL)
   Geranyl diphosphate + Water ⇌ (3R)-Linalool + Diphosphate  (cytosol)
   Genes: WP_001295939.1 or A177_RS12770

2. geranial:NAD+ oxidoreductase (GRNLOR)
   Water + Nicotinamide adenine dinucleotide + trans-Citral ⇌ Geranic acid + 2 proton + Nicotinamide adenine dinucleotide - reduced  (cytosol)
   Genes: WP_000799949.1 or WP_001289165.1 or A177_RS23660

3. 3-hydroxy-5-methylhex-4-enoyl-CoA:NAD+ oxidoreductase (HMHOR)
   3-Hydroxy-5-methylhex-4-enoyl-CoA + Nicotinamide adenine dinucleotide ⇌ 5-Methyl-3-oxo-4-hexenoyl-CoA + proton + Nicotinamide adenine dinucleotide - reduced  (cytosol)
   Genes: A177_RS21440 or A177_RS04770

4. 3-hydroxy-3-(4-methylpent-3-en-1-yl)glutaryl-CoA acetate-lyase (HMPGCOAAL)
   3-Hydroxy-3-(4-methylpent-3-en-1-yl)glutaryl-CoA ⇌ 7-Methyl-3-oxo-6-octenoyl-CoA + Acetate  (cytosol)
   Genes: WP_000224714.1 or WP_001149834.1 or A177_RS00260 or A177_RS01810